One subsystem of AGORA2 Streptococcus pneumoniae GA17545, a genome-scale metabolic model of Streptococcus pneumoniae GA17545, version 2.01: 3 reactions and 4 genes.

- H2O + O-Phospho-4-hydroxy-L-threonine → 4-Hydroxy-L-threonine + phosphate in the cytosol. 4-Hydroxy-L-threonine synthase (EC 4.2.3.1), encoded by CN08_RS12775. MetaNetX MNXR239.
- Glyceraldehyde 3-phosphate + L-glutamine + D-ribulose 5-phosphate(2-) → L-glutamate + 3 H2O + H+ + phosphate + Pyridoxal 5-phosphate in the cytosol. Pyridoxine biosynthesis glutamine amidotransferase (EC 2.4.2.-), encoded by CN08_RS09825 or CN08_RS09830. MetaNetX MNXR79873.
- ATP + Pyridoxal → ADP + H+ + Pyridoxal 5-phosphate in the cytosol. Pyridoxal Kinase (EC 2.7.1.35), encoded by 886289.3.1543_12.peg. Rhea 10227; KEGG R00174; MetaNetX MNXR103361.

Genes: CN08_RS12775, CN08_RS09825, CN08_RS09830, 886289.3.1543_12.peg

Subsystem: Vitamin B6 metabolism